AGORA 1.03 Alistipes finegoldii DSM 17242: Histidine metabolism
Organism: Alistipes finegoldii DSM 17242
16 reactions and 15 genes.

- ATP + 5-Phospho-alpha-D-ribose 1-diphosphate => Diphosphate + 1-(5-Phosphoribosyl)-ATP in the cytosol. ATP phosphoribosyltransferase (EC 2.4.2.17), encoded by 679935.3.peg.2899 or 679935.3.peg.2904.
- H2O + 1-(5-Phosphoribosyl)-ATP => H+ + Diphosphate + 1-(5-Phosphoribosyl)-AMP in the cytosol. phosphoribosyl-ATP pyrophosphatase (EC 3.6.1.31), encoded by g.27343.CDS.2455 and g.27343.CDS.2455.
- H2O + 1-(5-Phosphoribosyl)-AMP => 1-(5-Phosphoribosyl)-5-[(5-phosphoribosylamino)methylideneamino]imidazole-4-carboxamide in the cytosol. phosphoribosyl-AMP cyclohydrolase (EC 3.5.4.19), encoded by g.27343.CDS.2455 and g.27343.CDS.2455.
- 1-(5-Phosphoribosyl)-5-[(5-phosphoribosylamino)methylideneamino]imidazole-4-carboxamide <=> 5-[(5-phospho-1-deoxyribulos-1-ylamino)methylideneamino]-1-(5-phosphoribosyl)imidazole-4-carboxamide in the cytosol. 1-(5-phosphoribosyl)-5-[(5-phosphoribosylamino)methylideneamino)imidazole-4-carboxamide isomerase (EC 5.3.1.16), encoded by g.27343.CDS.2919.
- L-glutamine + 5-[(5-phospho-1-deoxyribulos-1-ylamino)methylideneamino]-1-(5-phosphoribosyl)imidazole-4-carboxamide => 5-Amino-1-(5-Phospho-D-ribosyl)imidazole-4-carboxamide + D-erythro-1-(Imidazol-4-yl)glycerol 3-phosphate + L-glutamate(1-) + H+ in the cytosol. Imidazole-glycerol-3-phosphate synthase (EC 2.4.2.-, 4.1.3.-, 4.3.2.), encoded by 679935.3.peg.2900.
- D-erythro-1-(Imidazol-4-yl)glycerol 3-phosphate => H2O + 3-(Imidazol-4-yl)-2-oxopropyl phosphate in the cytosol. imidazoleglycerol-phosphate dehydratase (EC 4.2.1.19), encoded by 679935.3.peg.2901.
- 2-Oxoglutarate + L-Histidinol phosphate <=> L-glutamate(1-) + 3-(Imidazol-4-yl)-2-oxopropyl phosphate in the cytosol. Histidinol-phosphate aminotransferase (EC 2.6.1.9), encoded by 679935.3.peg.2902.
- H2O + L-Histidinol phosphate => L-Histidinol + phosphate in the cytosol. histidinol-phosphatase (EC 3.1.3.15), encoded by 679935.3.peg.2901.
- H2O + L-Histidinol + 2 NAD+ => 3 H+ + L-histidine + 2 NADH in the cytosol. histidinol dehydrogenase (EC 1.1.1.23), encoded by 679935.3.peg.2897 or 679935.3.peg.2903.
- L-histidine => Ammonium + Urocanate in the cytosol. Histidase, encoded by g.27343.CDS.3076 or g.27343.CDS.1517.
- H2O + Urocanate => 4-Imidazolone-5-propanoate in the cytosol. Urocanase (EC 4.2.1.49), encoded by g.27343.CDS.3072.
- 4-Imidazolone-5-propanoate + H2O => N-Formimidoyl-L-glutamate + H+ in the cytosol. Imidazolonepropionase (EC 3.5.2, 3.5.2.7), encoded by g.27343.CDS.3117.
- N-Formimidoyl-L-glutamate + H2O + H+ => Formamide + L-glutamate(1-) in the cytosol. formimidoylglutamase (EC 3.5.3.8), encoded by g.27343.CDS.2451.
- N-Formimidoyl-L-glutamate + H+ + 5,6,7,8-Tetrahydrofolate => 5-Formiminotetrahydrofolate + L-glutamate(1-) in the cytosol. Glutamate Formimidoyltransferase (EC 2.1.2.5, 4.3.1.4), no gene assigned.
- L-Histidinol + NAD+ <=> H+ + L-Histidinal + NADH in the cytosol. L-histidinol:NAD+ oxidoreductase, encoded by g.27343.CDS.2201 or g.27343.CDS.2201.
- H2O + L-Histidinal + NAD+ => 2 H+ + L-histidine + NADH in the cytosol. L-histidinal:NAD+ oxidoreductase, encoded by g.27343.CDS.2201 or g.27343.CDS.2201.